One subsystem of 1440772.3 (emmamglass/PATHGENN), a genome-scale metabolic model of Streptococcus pyogenes STAB901: 7 reactions and 9 genes.
The model file names no subsystems; reactions are grouped by the subsystem or pathway that their identifiers have in BiGG, VMH, KEGG or MetaCyc, so a group may be only a fragment of its pathway.
Gene identifiers with a prefix, such as sph:MGAS10270_Spy0309, appear to be sequence matches in KEGG and can belong to other species.

1. Undecaprenyl-diphosphate phosphohydrolase, EC 3.6.1.27
   Bactoprenyl diphosphate + H2O → Phosphate + 2 H+ + Undecaprenylphosphate  (cytosol)
   Genes: sph:MGAS10270_Spy0309 or spy:SPy_0280

2. Udpmurac(Oyl-L-Ala-D-Gamma-Glu-L-Lys-D-Ala-D-Ala):Undecaprenyl-Phosphate Phospho-N-Acetylmuramoyl-Pentapeptide-Transferase, EC 2.7.8.13
   Undecaprenylphosphate + UDPMurAc(oyl-L-Ala-D-gamma-Glu-L-Lys-D-Ala-D-Ala) ⇌ MurAc(oyl-L-Ala-D-gamma-Glu-L-Lys-D-Ala-D-Ala)-diphospho- undecaprenol + UMP  (cytosol)
   Genes: spy:SPy_1662

3. Udp-N-Acetylmuramoyl-L-Alanyl-Gamma-D-Glutamyl-Meso-2,6-Diaminopimeloyl-D-Alanyl-D-Alanine:Undecaprenyl-Phosphate Phospho-N-Acetylmuramoyl-Pentapeptide-Transferase, EC 2.7.8.13
   UDP-N-acetylmuramoyl-L-alanyl-D-glutamyl-6-carboxy-L-lysyl-D-alanyl- D-alanine + Undecaprenylphosphate ⇌ Undecaprenyl-diphospho-N-acetylmuramoyl-L-alanyl-D-glutamyl-meso-2-6-diaminopimeloyl-D-alanyl-D-alanine + UMP  (cytosol)
   Genes: spy:SPy_1662

4. Udp-N-Acetyl-D-Glucosamine:Undecaprenyl-Diphospho-N-Acetylmuramoyl-L-Alanyl-Gamma-D-Glutamyl-Meso-2,6-Diaminopimeloyl-D-Alanyl-D-Alanine 4-Beta-N-Acetylglucosaminlytransferase, EC 2.4.1.227
   Undecaprenyl-diphospho-N-acetylmuramoyl-L-alanyl-D-glutamyl-meso-2-6-diaminopimeloyl-D-alanyl-D-alanine + UDP-N-acetylglucosamine ⇌ Undecaprenyl-diphospho-N-acetylmuramoyl--N-acetylglucosamine-L-ala-D-glu-meso-2-6-diaminopimeloyl-D-ala-D-ala + UDP  (cytosol)
   Genes: spy:SPy_1524

5. Udp-N-Acetyl-D-Glucosamine:N-Acetyl-Alpha-D-Muramyl(Oyl-L-Ala-Gamma-D-Glu-L-Lys-D-Ala-D-Ala)-Diphosphoundecaprenol 4-Beta-N-Acetylglucosaminlytransferase, EC 2.4.1.227
   UDP-N-acetylglucosamine + MurAc(oyl-L-Ala-D-gamma-Glu-L-Lys-D-Ala-D-Ala)-diphospho- undecaprenol ⇌ Undecaprenyl-diphospho-N-acetylmuramoyl-(N-acetylglucosamine)-L-alanyl-gamma-D-glutamyl-L-lysyl-D-alanyl-D-alanine + UDP  (cytosol)
   Genes: spy:SPy_1524

6. Udp-N-Acetylmuramoyl-L-Alanyl-D-Glutamate:L-Lysine Gamma-Ligase (Adp-Forming), EC 6.3.2.7
   L-Lysine + ATP + UDP-N-acetylmuramoyl-L-alanyl-D-glutamate → UDP-N-acetylmuramoyl-L-alanyl-D-glutamyl-L-lysine + ADP + Phosphate + H+  (cytosol)
   Genes: spj:MGAS2096_Spy0343 or spy:SPy_0388

7. Udp-N-Acetylmuramoyl-L-Alanyl-D-Glutamyl-L-Lysine:Alanyl-D-Alanine Ligase (Adp-Forming), EC 6.3.2.10
   UDP-N-acetylmuramoyl-L-alanyl-D-glutamyl-L-lysine + ATP + Ala-Ala ⇌ UDP-N-acetylmuramoyl-L-alanyl-D-glutamyl-L-lysyl-D-alanyl-D-alanine + ADP + Phosphate + H+  (cytosol)
   Genes: spyo:STAB901_06050 or kim:G3T16_04170 or halk:CUU95_12670

Subsystem: Peptidoglycan biosynthesis